Mismatch repair - Buchnera aphidicola Ua (Uroleucon ambrosiae)
KEGG pathway buh03430
Organism: Buchnera aphidicola Ua (Uroleucon ambrosiae) (Prokaryotes > Bacteria > Enterobacteria > Buchnera)
Derived from the reference map by orthology, which does not show that the pathway is active here.
Class: Genetic Information Processing > Replication and repair

[Genes]
ssb (BUAMB_520): single-strand binding protein [K03111]
dnaE (BUAMB_221): DNA polymerase III alpha chain [K02337; EC 2.7.7.7]
dnaN (BUAMB_011): DNA polymerase III beta chain [K02338; EC 2.7.7.7]
dnaX (BUAMB_456): DNA polymerase III subunits gamma and tau [K02343; EC 2.7.7.7]
holA (BUAMB_420): DNA polymerase III delta subunit [K02340; EC 2.7.7.7]
holB (BUAMB_333): DNA polymerase III delta' subunit [K02341; EC 2.7.7.7]
dnaQ (BUAMB_231): DNA polymerase III epsilon chain [K02342; EC 2.7.7.7]
lig (BUAMB_063): DNA ligase (NAD+) [K01972; EC 6.5.1.2]
